Pathway: Teichoic acid biosynthesis - Saccharolobus islandicus HVE10/4
KEGG pathway sih00552
Organism: Saccharolobus islandicus HVE10/4 (Prokaryotes > Archaea > Thermoproteota > Saccharolobus)
Derived from the reference map by orthology, which does not show that the pathway is active here.
Class: Metabolism > Glycan biosynthesis and metabolism

Reactions:
* di-trans,poly-cis-Undecaprenyl diphosphate => di-trans,poly-cis-Undecaprenyl phosphate. di-trans,poly-cis-Undecaprenyl diphosphate + H2O <=> di-trans,poly-cis-Undecaprenyl phosphate + Orthophosphate (R05627, EC 3.6.1.27). Catalysed by undecaprenyl-diphosphatase: SiH_0693, SiH_0695.
